# Carbapenem biosynthesis - Devosia sp. I507
KEGG pathway dei00332
Organism: Devosia sp. I507 (Prokaryotes > Bacteria > Alphaproteobacteria > Devosia)
Genes are placed on KEGG's reference pathway by orthology. The organism may not use every step.
Class: Metabolism > Biosynthesis of other secondary metabolites

Reactions:
* L-Glutamate => L-Glutamyl 5-phosphate. ATP + L-Glutamate <=> ADP + L-Glutamyl 5-phosphate (R00239, EC 2.7.2.11). Catalysed by glutamate 5-kinase: C4375_08405.
* L-Glutamyl 5-phosphate => L-Glutamate 5-semialdehyde. L-Glutamate 5-semialdehyde + Orthophosphate + NADP+ <=> L-Glutamyl 5-phosphate + NADPH + H+ (R03313, EC 1.2.1.41). Catalysed by glutamate-5-semialdehyde dehydrogenase: C4375_08400.
